One subsystem of EMBL GEMs Peptoniphilus obesi ph1, a genome-scale metabolic model of Peptoniphilus obesi ph1: 7 reactions and 6 genes.
The model file names no subsystems; reactions are grouped by the subsystem or pathway that their identifiers have in BiGG, VMH, KEGG or MetaCyc, so a group may be only a fragment of its pathway.

1. Ribose-5-phosphate isomerase, EC 5.3.1.6
   Alpha-D-Ribose 5-phosphate ⇌ D-Ribulose 5-phosphate  (cytosol)
   Genes: WP_019133134.1

2. Ribulose 5-phosphate 3-epimerase, EC 5.1.3.1
   D-Ribulose 5-phosphate ⇌ D-Xylulose 5-phosphate  (cytosol)
   Genes: WP_019131678.1

3. Transketolase, EC 2.2.1.1
   Alpha-D-Ribose 5-phosphate + D-Xylulose 5-phosphate ⇌ Glyceraldehyde 3-phosphate + Sedoheptulose 7-phosphate  (cytosol)
   Genes: WP_019132008.1

4. Transaldolase, EC 2.2.1.2
   Glyceraldehyde 3-phosphate + Sedoheptulose 7-phosphate ⇌ D-Erythrose 4-phosphate + D-Fructose 6-phosphate  (cytosol)
   Genes: WP_019131661.1

5. Sedoheptulose 1,7-bisphosphate D-glyceraldehyde-3-phosphate-lyase, EC 4.1.2.13
   Sedoheptulose 1,7-bisphosphate ⇌ Dihydroxyacetone phosphate + D-Erythrose 4-phosphate  (cytosol)
   Genes: WP_019133243.1

6. Transketolase, EC 2.2.1.1
   D-Erythrose 4-phosphate + D-Xylulose 5-phosphate ⇌ D-Fructose 6-phosphate + Glyceraldehyde 3-phosphate  (cytosol)
   Genes: WP_019132008.1

7. Phosphofructokinase (s7p), EC 2.7.1.11
   ATP + Sedoheptulose 7-phosphate → ADP + H+ + Sedoheptulose 1,7-bisphosphate  (cytosol)
   Genes: WP_019133153.1

Subsystem: Pentose phosphate pathway